Latilactobacillus_curvatus_ELA204023__testmultiplegenomes.RAST.fbamodel (TheMEMOLab/SalmonMicrobialGenomeAtlas_SMGA), a genome-scale metabolic model of Latilactobacillus curvatus: subsystems with one or two reactions
The model file names no subsystems; reactions are grouped by the subsystem or pathway that their identifiers have in BiGG, VMH, KEGG or MetaCyc, so a group may be only a fragment of its pathway.

glycerol-3-phosphate to cytochrome bo oxidase electron transfer
1. sn glycerol 3 phosphate ubiquinone 8 oxidoreductase, EC 1.1.5.3, 1.1.99.5
   Glycerol-3-phosphate + Ubiquinone-8 -> Glycerone-phosphate + Ubiquinol-8  (cytosol_0)
   Genes: Latilactobacillus_curvatus_ELA204023__testmultiplegenomes.RAST.CDS.672
2. anaerobic glycerol 3 phosphate dehydrogenase, EC 1.1.5.3, 1.1.99.5
   Glycerol-3-phosphate + 2-Demethylmenaquinone 8 -> Glycerone-phosphate + 2-Demethylmenaquinol 8  (cytosol_0)
   Genes: Latilactobacillus_curvatus_ELA204023__testmultiplegenomes.RAST.CDS.672

(aminomethyl)phosphonate degradation
1. diphosphate phosphohydrolase, EC 3.6.1.1
   H2O + PPi -> 2 Phosphate + H+  (cytosol_0)
   Genes: Latilactobacillus_curvatus_ELA204023__testmultiplegenomes.RAST.CDS.254

Taurine and hypotaurine metabolism
1. ATP:acetate phosphotransferase, EC 2.7.2.1, 2.7.2.15
   ATP + Acetate <-> ADP + Acetylphosphate  (cytosol_0)
   Genes: Latilactobacillus_curvatus_ELA204023__testmultiplegenomes.RAST.CDS.633 or Latilactobacillus_curvatus_ELA204023__testmultiplegenomes.RAST.CDS.1139 or Latilactobacillus_curvatus_ELA204023__testmultiplegenomes.RAST.CDS.1292
2. acetyl CoA phosphate acetyltransferase, EC 2.3.1.8
   Phosphate + Acetyl-CoA <-> CoA + Acetylphosphate  (cytosol_0)
   Genes: Latilactobacillus_curvatus_ELA204023__testmultiplegenomes.RAST.CDS.1336

Phenylalanine metabolism
1. acetaldehyde:NAD+ oxidoreductase (CoA-acetylating), EC 1.2.1.10
   NAD + CoA + Acetaldehyde <-> NADH + Acetyl-CoA + H+  (cytosol_0)
   Genes: (Latilactobacillus_curvatus_ELA204023__testmultiplegenomes.RAST.CDS.302 or Latilactobacillus_curvatus_ELA204023__testmultiplegenomes.RAST.CDS.458 or Latilactobacillus_curvatus_ELA204023__testmultiplegenomes.RAST.CDS.375) or Latilactobacillus_curvatus_ELA204023__testmultiplegenomes.RAST.CDS.458
2. L-Phenylalanine:2-oxoglutarate aminotransferase, EC 2.6.1.1, 2.6.1.5, 2.6.1.57
   2-Oxoglutarate + L-Phenylalanine <-> L-Glutamate + Phenylpyruvate  (cytosol_0)
   Genes: Latilactobacillus_curvatus_ELA204023__testmultiplegenomes.RAST.CDS.42

Fatty Acid Degradation
1. Acetyl-CoA:acetyl-CoA C-acetyltransferase, EC 2.3.1.9
   2 Acetyl-CoA -> CoA + Acetoacetyl-CoA  (cytosol_0)
   Genes: Latilactobacillus_curvatus_ELA204023__testmultiplegenomes.RAST.CDS.169 or Latilactobacillus_curvatus_ELA204023__testmultiplegenomes.RAST.CDS.169

glycerol degradation I
1. glycerol transport in/out via diffusion reversible
   Glycerol [cytosol_0] <-> Glycerol [extracellular_0]
   Genes: Latilactobacillus_curvatus_ELA204023__testmultiplegenomes.RAST.CDS.671 or Latilactobacillus_curvatus_ELA204023__testmultiplegenomes.RAST.CDS.1391 or Latilactobacillus_curvatus_ELA204023__testmultiplegenomes.RAST.CDS.852

Riboflavin metabolism
1. ATP:riboflavin 5'-phosphotransferase, EC 2.7.1.26
   ATP + Riboflavin <-> ADP + FMN + H+  (cytosol_0)
   Genes: Latilactobacillus_curvatus_ELA204023__testmultiplegenomes.RAST.CDS.1827
2. ATP:FMN adenylyltransferase, EC 2.7.7.2
   ATP + FMN -> PPi + FAD  (cytosol_0)
   Genes: Latilactobacillus_curvatus_ELA204023__testmultiplegenomes.RAST.CDS.1827

Carbon fixation in photosynthetic organisms
1. Sedoheptulose 1,7-bisphosphate D-glyceraldehyde-3-phosphate-lyase, EC 4.1.2.-, 4.1.2.13
   Sedoheptulose 1,7-bisphosphate <-> Glycerone-phosphate + D-Erythrose4-phosphate  (cytosol_0)
   Genes: Latilactobacillus_curvatus_ELA204023__testmultiplegenomes.RAST.CDS.1585
2. D fructose 6 phosphate D erythrose 4 phosphate lyase adding phosphate acetyl phosphate forming, EC 4.1.2.22
   Phosphate + D-fructose-6-phosphate <-> H2O + Acetylphosphate + D-Erythrose4-phosphate  (cytosol_0)
   Genes: Latilactobacillus_curvatus_ELA204023__testmultiplegenomes.RAST.CDS.1071

1,3-propanediol biosynthesis (engineered)
1. D-glucose transport in via proton symport
   D-Glucose [extracellular_0] + H+ [extracellular_0] -> D-Glucose [cytosol_0] + H+ [cytosol_0]
   Genes: Latilactobacillus_curvatus_ELA204023__testmultiplegenomes.RAST.CDS.1354

Carbon fixation pathways in prokaryotes
1. propanoyl CoA NADP plus 2 oxidoreductase, EC 1.3.1.-, 1.3.1.84
   NADPH + Acrylyl-CoA <-> NADP + Propionyl-CoA  (cytosol_0)
   Genes: Latilactobacillus_curvatus_ELA204023__testmultiplegenomes.RAST.CDS.55

superoxide radicals degradation
1. Superoxide:superoxide oxidoreductase, EC 1.15.1.1
   O2 + H2O2 -> 2 H+ + 2 O2-  (cytosol_0)
   Genes: Latilactobacillus_curvatus_ELA204023__testmultiplegenomes.RAST.CDS.1742

ATP biosynthesis
1. F1 ATPase, EC 3.6.3.14, 7.1.2.2
   ADP [cytosol_0] + Phosphate [cytosol_0] + 4 H+ [extracellular_0] <-> H2O [cytosol_0] + ATP [cytosol_0] + 3 H+ [cytosol_0]
   Genes: Latilactobacillus_curvatus_ELA204023__testmultiplegenomes.RAST.CDS.521 or (Latilactobacillus_curvatus_ELA204023__testmultiplegenomes.RAST.CDS.524 and Latilactobacillus_curvatus_ELA204023__testmultiplegenomes.RAST.CDS.527 and Latilactobacillus_curvatus_ELA204023__testmultiplegenomes.RAST.CDS.525 and Latilactobacillus_curvatus_ELA204023__testmultiplegenomes.RAST.CDS.523 and Latilactobacillus_curvatus_ELA204023__testmultiplegenomes.RAST.CDS.526) or Latilactobacillus_curvatus_ELA204023__testmultiplegenomes.RAST.CDS.520

superpathway of methylglyoxal degradation
1. D-lactate dehydrogenase, EC 1.1.-.-, 1.1.2.4, 1.1.5.-
   D-Lactate + Ubiquinone-8 -> Pyruvate + Ubiquinol-8  (cytosol_0)
   Genes: Latilactobacillus_curvatus_ELA204023__testmultiplegenomes.RAST.CDS.1227

aerobic respiration I (cytochrome c)
1. dihydronicotinamide adenine dinucleotide coenzyme Q reductase, EC 1.6.5.2, 1.6.5.3, 1.6.5.9
   NADH + H+ + Ubiquinone-8 -> NAD + Ubiquinol-8  (cytosol_0)
   Genes: Latilactobacillus_curvatus_ELA204023__testmultiplegenomes.RAST.CDS.82 or (Latilactobacillus_curvatus_ELA204023__testmultiplegenomes.RAST.CDS.1126 or Latilactobacillus_curvatus_ELA204023__testmultiplegenomes.RAST.CDS.1693)

Glycerolipid metabolism
1. ATP:glycerol 3-phosphotransferase, EC 2.7.1.30
   ATP + Glycerol -> ADP + H+ + Glycerol-3-phosphate  (cytosol_0)
   Genes: Latilactobacillus_curvatus_ELA204023__testmultiplegenomes.RAST.CDS.673
2. Glycerol:NAD+ oxidoreductase, EC 1.1.1.-, 1.1.1.1, 1.1.1.21
   NAD + Glycerol <-> NADH + H+ + D-Glyceraldehyde  (cytosol_0)
   Genes: Latilactobacillus_curvatus_ELA204023__testmultiplegenomes.RAST.CDS.375 or Latilactobacillus_curvatus_ELA204023__testmultiplegenomes.RAST.CDS.458 or Latilactobacillus_curvatus_ELA204023__testmultiplegenomes.RAST.CDS.302

sedoheptulose bisphosphate bypass
1. ATP:Sedoheptulose 7-phosphate 1-phosphotransferase, EC 2.7.1.11
   ATP + Sedoheptulose7-phosphate -> ADP + H+ + Sedoheptulose 1,7-bisphosphate  (cytosol_0)
   Genes: Latilactobacillus_curvatus_ELA204023__testmultiplegenomes.RAST.CDS.196

pentose phosphate pathway (oxidative branch) I
1. D glucose 6 phosphate NADP plus 1 oxidoreductase, EC 1.1.1.363, 1.1.1.49
   NADP + D-glucose-6-phosphate -> NADPH + H+ + 6-phospho-D-glucono-1-5-lactone  (cytosol_0)
   Genes: Latilactobacillus_curvatus_ELA204023__testmultiplegenomes.RAST.CDS.460

Butanoate metabolism
1. S 2 Hydroxy 2 methyl 3 oxobutanoate carboxy lyase, EC 4.1.1.5
   H+ + (2S)-2-hydroxy-2-methyl-3-oxobutanoate -> CO2 + (-)-acetoin  (cytosol_0)
   Genes: Latilactobacillus_curvatus_ELA204023__testmultiplegenomes.RAST.CDS.244

methanogenesis from H2 and CO2
1. rxn46184_c0, EC 1.2.7.12
   H2O + Formyl-methanofurans + 2 Oxidizedferredoxin <-> CO2 + H+ + Methanofurans + 2 Reducedferredoxin  (cytosol_0)
   Genes: Latilactobacillus_curvatus_ELA204023__testmultiplegenomes.RAST.CDS.342 or Latilactobacillus_curvatus_ELA204023__testmultiplegenomes.RAST.CDS.343

Biosynthesis of siderophore group nonribosomal peptides
1. Isochorismate pyruvate-hydrolase, EC 3.3.2.1
   H2O + Isochorismate -> Pyruvate + 2,3-Dihydroxy-2,3-dihydrobenzoate  (cytosol_0)
   Genes: Latilactobacillus_curvatus_ELA204023__testmultiplegenomes.RAST.CDS.1164 or Latilactobacillus_curvatus_ELA204023__testmultiplegenomes.RAST.CDS.1163

Nitrogen metabolism
1. carbamate hydro-lyase, EC 3.5.1.110, 4.2.1.104
   2 H+ + Carbamate -> CO2 + NH3  (cytosol_0)
   Genes: unknown gene

Inositol phosphate metabolism
1. 1D myo Inositol 1 phosphate phosphohydrolase, EC 3.1.3.25
   H2O + Inositol 1-phosphate -> Phosphate + L-Inositol  (cytosol_0)
   Genes: Latilactobacillus_curvatus_ELA204023__testmultiplegenomes.RAST.CDS.828
2. 1D myo Inositol 4 phosphate phosphohydrolase, EC 3.1.3.25
   H2O + Inositol 4-phosphate -> Phosphate + L-Inositol  (cytosol_0)
   Genes: Latilactobacillus_curvatus_ELA204023__testmultiplegenomes.RAST.CDS.828

Synthesis and degradation of ketone bodies
1. acetyl CoA acetoacetyl CoA C acetyltransferase thioester hydrolysing carboxymethyl forming, EC 2.3.3.10, 4.1.3.5
   H2O + Acetyl-CoA + Acetoacetyl-CoA -> CoA + H+ + HMG-CoA  (cytosol_0)
   Genes: Latilactobacillus_curvatus_ELA204023__testmultiplegenomes.RAST.CDS.167

Pentose and glucuronate interconversions
1. UTP:alpha-D-glucose-1-phosphate uridylyltransferase, EC 2.7.7.9
   UTP + Glucose-1-phosphate -> PPi + UDP-glucose  (cytosol_0)
   Genes: Latilactobacillus_curvatus_ELA204023__testmultiplegenomes.RAST.CDS.178
2. L-Arabitol:NADP+ 1-oxidoreductase, EC 1.1.1.21
   NADP + L-Lyxitol <-> NADPH + H+ + L-Arabinose  (cytosol_0)
   Genes: Latilactobacillus_curvatus_ELA204023__testmultiplegenomes.RAST.CDS.1899 or Latilactobacillus_curvatus_ELA204023__testmultiplegenomes.RAST.CDS.961 or Latilactobacillus_curvatus_ELA204023__testmultiplegenomes.RAST.CDS.1898

Lipoic acid metabolism
1. ATP:lipoate adenylyltransferase, EC 2.7.7.63
   ATP + Lipoate -> PPi + Lipoyl-AMP  (cytosol_0)
   Genes: Latilactobacillus_curvatus_ELA204023__testmultiplegenomes.RAST.CDS.296
2. ATP:lipoate adenylyltransferase, EC 2.7.7.63
   ATP + (R)-Lipoic acid -> PPi + Lipoyl-AMP  (cytosol_0)
   Genes: Latilactobacillus_curvatus_ELA204023__testmultiplegenomes.RAST.CDS.296

Lysine degradation
1. 6-Amino-2-oxohexanoate cyclation
   2-Oxo-6-aminocaproate -> H2O + H+ + delta1-Piperideine-2-carboxylate  (cytosol_0)
   Genes: unknown gene

Butirosin and neomycin biosynthesis
1. FMNH2:NADP+ oxidoreductase, EC 1.5.1.-, 1.5.1.29, 1.5.1.38
   NADPH + FMN + 2 H+ -> NADP + FMNH2  (cytosol_0)
   Genes: Latilactobacillus_curvatus_ELA204023__testmultiplegenomes.RAST.CDS.745

Vitamin B6 metabolism
1. pyridoxal-5'-phosphate phosphohydrolase, EC 3.1.3.74
   H2O + Pyridoxal phosphate -> Phosphate + Pyridoxal  (cytosol_0)
   Genes: Latilactobacillus_curvatus_ELA204023__testmultiplegenomes.RAST.CDS.650
2. ATP:pyridoxal 5'-phosphotransferase, EC 2.7.1.35
   ATP + Pyridoxal -> ADP + H+ + Pyridoxal phosphate  (cytosol_0)
   Genes: unknown gene

rubber biosynthesis
1. Farnesyl diphosphate Isopentenyl diphosphate farnesyl cistransferase, EC 2.5.1.-
   Isopentenyldiphosphate + Farnesyldiphosphate -> PPi + H+ + trans,trans,cis-Geranylgeranyl diphosphate  (cytosol_0)
   Genes: Latilactobacillus_curvatus_ELA204023__testmultiplegenomes.RAST.CDS.1212

glycerol degradation V
1. Phosphoenolpyruvate:glycerone phosphotransferase, EC 2.7.1.121
   Phosphoenolpyruvate + Glycerone <-> Pyruvate + Glycerone-phosphate  (cytosol_0)
   Genes: Latilactobacillus_curvatus_ELA204023__testmultiplegenomes.RAST.CDS.149 or Latilactobacillus_curvatus_ELA204023__testmultiplegenomes.RAST.CDS.585 or Latilactobacillus_curvatus_ELA204023__testmultiplegenomes.RAST.CDS.585 or Latilactobacillus_curvatus_ELA204023__testmultiplegenomes.RAST.CDS.586 or Latilactobacillus_curvatus_ELA204023__testmultiplegenomes.RAST.CDS.587

heterolactic fermentation
1. rxn11040, EC 1.1.1.343, 1.1.1.44
   NAD + 6-Phospho-D-gluconate -> NADH + CO2 + D-Ribulose5-phosphate  (cytosol_0)
   Genes: Latilactobacillus_curvatus_ELA204023__testmultiplegenomes.RAST.CDS.408 or Latilactobacillus_curvatus_ELA204023__testmultiplegenomes.RAST.CDS.72

D-Alanine metabolism
1. alanine racemase, EC 5.1.1.1
   L-Alanine <-> D-Alanine  (cytosol_0)
   Genes: Latilactobacillus_curvatus_ELA204023__testmultiplegenomes.RAST.CDS.1413 or Latilactobacillus_curvatus_ELA204023__testmultiplegenomes.RAST.CDS.1075
2. D-AlanineD-Alanine ligase (ADP-forming), EC 6.3.2.4
   ATP + 2 D-Alanine -> ADP + Phosphate + H+ + Ala-Ala  (cytosol_0)
   Genes: Latilactobacillus_curvatus_ELA204023__testmultiplegenomes.RAST.CDS.937

Valine, leucine and isoleucine biosynthesis
1. 2-Oxo-4-methyl-3-carboxypentanoate decarboxylation
   H+ + 2-isopropyl-3-oxosuccinate -> CO2 + 4MOP  (cytosol_0)
   Genes: unknown gene
2. pyruvate 2 oxobutanoate acetaldehydetransferase decarboxylating, EC 2.2.1.6
   Pyruvate + H+ + 2-Oxobutyrate -> CO2 + 2-Aceto-2-hydroxybutanoate  (cytosol_0)
   Genes: Latilactobacillus_curvatus_ELA204023__testmultiplegenomes.RAST.CDS.243

Tryptophan metabolism
1. rxn02989
   2-Amino-3-carboxymuconate semialdehyde -> H2O + Quinolinate  (cytosol_0)
   Genes: unknown gene

ophiobolin F biosynthesis
1. geranylgeranyl diphosphate isopentenyl diphosphate transtransferase, EC 2.5.1.81
   Isopentenyldiphosphate + Geranylgeranyl diphosphate -> PPi + H+ + pendp  (cytosol_0)
   Genes: Latilactobacillus_curvatus_ELA204023__testmultiplegenomes.RAST.CDS.648 or Latilactobacillus_curvatus_ELA204023__testmultiplegenomes.RAST.CDS.649

Sulfur metabolism
1. adenosine 3 5 bisphosphate sulfite oxidized thioredoxin oxidoreductase 3 phosphoadenosine 5 phosphosulfate forming, EC 1.8.4.8
   3-phosphoadenylylsulfate + trdrd -> Adenosine 3-5-bisphosphate + H+ + Sulfite + trdox  (cytosol_0)
   Genes: Latilactobacillus_curvatus_ELA204023__testmultiplegenomes.RAST.CDS.475 or Latilactobacillus_curvatus_ELA204023__testmultiplegenomes.RAST.CDS.1906 or Latilactobacillus_curvatus_ELA204023__testmultiplegenomes.RAST.CDS.1678

enterobacterial common antigen biosynthesis
1. UDP N acetyl D glucosamine undecaprenyl phosphate N acetyl D glucosamine phosphotransferase, EC 2.7.8.33
   UDP-N-acetylglucosamine + Undecaprenylphosphate <-> UMP + Undecaprenyl diphospho N-acetyl-glucosamine  (cytosol_0)
   Genes: Latilactobacillus_curvatus_ELA204023__testmultiplegenomes.RAST.CDS.327

Valine, leucine and isoleucine degradation
1. acetyl CoA propanoyl CoA 2 C acetyltransferase, EC 2.3.1.16, 2.3.1.9
   Acetyl-CoA + Propionyl-CoA <-> CoA + 2-Methylacetoacetyl-CoA  (cytosol_0)
   Genes: Latilactobacillus_curvatus_ELA204023__testmultiplegenomes.RAST.CDS.169

Benzoate degradation
1. 4-Carboxymuconolactone carboxy-lyase, EC 4.1.1.44
   H+ + 4-Carboxymuconolactone -> CO2 + 3-oxoadipate-enol-lactone  (cytosol_0)
   Genes: Latilactobacillus_curvatus_ELA204023__testmultiplegenomes.RAST.CDS.1372

9-decynoate biosynthesis
1. acyl-[acyl-carrier-protein] synthetase  (n-C10:0), EC 6.2.1.20
   ATP + Decanoate + ACP -> PPi + AMP + H+ + Decanoyl-ACP  (cytosol_0)
   Genes: Latilactobacillus_curvatus_ELA204023__testmultiplegenomes.RAST.CDS.1508

thiamine diphosphate biosynthesis I (E. coli)
1. thiamin phosphate synthase, EC 2.5.1.3
   2 H+ + 4-Amino-2-methyl-5-diphosphomethylpyrimidine + (2R,5Z)-4-methyl-5-[2-(phosphonatooxy)ethylidene]-2,5-dihydro-1,3-thiazole-2-carboxylate -> CO2 + PPi + Thiamine phosphate  (cytosol_0)
   Genes: Latilactobacillus_curvatus_ELA204023__testmultiplegenomes.RAST.CDS.1008

L-lysine degradation VII
1. RXN-8243
   H2O2 + 2-Oxo-6-aminocaproate -> H2O + CO2 + 5-Aminopentanoate  (cytosol_0)
   Genes: unknown gene

pyruvate fermentation to acetate and lactate I
1. pyruvate:NAD+ 2-oxidoreductase (CoA-acetylating), EC 1.2.1.-, 1.2.1.M10, 1.2.4.1
   NAD + CoA + Pyruvate -> NADH + CO2 + Acetyl-CoA  (cytosol_0)
   Genes: Latilactobacillus_curvatus_ELA204023__testmultiplegenomes.RAST.CDS.833 or Latilactobacillus_curvatus_ELA204023__testmultiplegenomes.RAST.CDS.832 or Latilactobacillus_curvatus_ELA204023__testmultiplegenomes.RAST.CDS.830 or Latilactobacillus_curvatus_ELA204023__testmultiplegenomes.RAST.CDS.831

iron reduction and absorption
1. Fe2 plus NAD plus oxidoreductase, EC 1.16.1.7
   H+ + NAD + 2 Fe2+ <-> NADH + 2 fe3  (cytosol_0)
   Genes: unknown gene

superpathway of chorismate metabolism
1. 1,4-dihydroxy-2-naphthoate octaprenyltransferase, EC 2.5.1.74
   1-4-Dihydroxy-2-naphthoate + Farnesylfarnesylgeraniol -> PPi + 2-Demethylmenaquinol 8 + CO2  (cytosol_0)
   Genes: unknown gene
2. S-adenosylmethione:2-demthylmenaquinole methyltransferase (menaquinone 8), EC 2.1.1.163
   S-Adenosyl-L-methionine + 2-Demethylmenaquinol 8 -> Menaquinol 8 + H+ + S-Adenosyl-homocysteine  (cytosol_0)
   Genes: unknown gene

Lipid A-core biosynthesis (E. coli K-12)
1. heptosyltransferase I (LPS core synthesis), EC 2.4.-.-
   ADP-L-glycero-D-manno-heptose + 3 H+ + kdo2-lipid a -> heptosyl-kdo2-lipidA + ADP  (cytosol_0)
   Genes: unknown gene
2. heptosyltransferase II (LPS core synthesis), EC 2.-.-.-
   heptosyl-kdo2-lipidA + ADP-L-glycero-D-manno-heptose -> ADP + heptosyl-heptosyl-kdo2-lipidA  (cytosol_0)
   Genes: unknown gene

Biotin metabolism
1. 6-Carboxyhyxanoate:CoA ligase (AMP-forming), EC 6.2.1.14
   ATP + CoA + Pimelate -> PPi + AMP + Pimeloyl-CoA + H+  (cytosol_0)
   Genes: unknown gene